Pathway: Valine, leucine and isoleucine degradation - Cronobacter sakazakii ATCC 29544
KEGG pathway csj00280
Organism: Cronobacter sakazakii ATCC 29544 (Prokaryotes > Bacteria > Enterobacteria > Cronobacter)
Derived from the reference map by orthology, which does not show that the pathway is active here.
Class: Metabolism > Amino acid metabolism

Reactions
L-Leucine <=> 4-Methyl-2-oxopentanoate. L-Leucine + 2-Oxoglutarate <=> 4-Methyl-2-oxopentanoate + L-Glutamate (R01090, EC 2.6.1.42). Catalysed by branched-chain amino acid aminotransferase: CSK29544_00743.
Enzyme N6-(dihydrolipoyl)lysine => Enzyme N6-(lipoyl)lysine. Enzyme N6-(dihydrolipoyl)lysine + NAD+ <=> Enzyme N6-(lipoyl)lysine + NADH + H+ (R07618, EC 1.8.1.4). Catalysed by dihydrolipoyl dehydrogenase: CSK29544_00143.
2-Methylbut-2-enoyl-CoA => (2S,3S)-3-Hydroxy-2-methylbutanoyl-CoA. (2S,3S)-3-Hydroxy-2-methylbutanoyl-CoA <=> 2-Methylbut-2-enoyl-CoA + H2O (R04204, EC 4.2.1.17). Catalysed by 3-hydroxyacyl-CoA dehydrogenase / enoyl-CoA hydratase / 3-hydroxybutyryl-CoA epimerase: CSK29544_02191; 3-hydroxyacyl-CoA dehydrogenase / enoyl-CoA hydratase / 3-hydroxybutyryl-CoA epimerase / enoyl-CoA isomerase: CSK29544_00675.
(2S,3S)-3-Hydroxy-2-methylbutanoyl-CoA <=> 2-Methylacetoacetyl-CoA. (2S,3S)-3-Hydroxy-2-methylbutanoyl-CoA + NAD+ <=> 2-Methylacetoacetyl-CoA + NADH + H+ (R04203, EC 1.1.1.35). Catalysed by 3-hydroxyacyl-CoA dehydrogenase / enoyl-CoA hydratase / 3-hydroxybutyryl-CoA epimerase: CSK29544_02191; 3-hydroxyacyl-CoA dehydrogenase / enoyl-CoA hydratase / 3-hydroxybutyryl-CoA epimerase / enoyl-CoA isomerase: CSK29544_00675.
2-Methylacetoacetyl-CoA => Propanoyl-CoA + Acetyl-CoA. Propanoyl-CoA + Acetyl-CoA <=> CoA + 2-Methylacetoacetyl-CoA (R00927, EC 2.3.1.16). Catalysed by acetyl-CoA acyltransferase: CSK29544_00676, CSK29544_02190.
Acetyl-CoA <=> Acetoacetyl-CoA. 2 Acetyl-CoA <=> CoA + Acetoacetyl-CoA (R00238, EC 2.3.1.16, 2.3.1.9). Catalysed by acetyl-CoA C-acetyltransferase: CSK29544_01707; acetyl-CoA acyltransferase: CSK29544_00676, CSK29544_02190.
2-Methylprop-2-enoyl-CoA => (S)-3-Hydroxyisobutyryl-CoA. 2-Methylprop-2-enoyl-CoA + H2O <=> (S)-3-Hydroxyisobutyryl-CoA (R04224, EC 4.2.1.17). Catalysed by 3-hydroxyacyl-CoA dehydrogenase / enoyl-CoA hydratase / 3-hydroxybutyryl-CoA epimerase: CSK29544_02191; 3-hydroxyacyl-CoA dehydrogenase / enoyl-CoA hydratase / 3-hydroxybutyryl-CoA epimerase / enoyl-CoA isomerase: CSK29544_00675.
3-Methylcrotonyl-CoA <=> 3-Hydroxyisovaleryl-CoA. 3-Hydroxyisovaleryl-CoA <=> 3-Methylcrotonyl-CoA + H2O (R04137, EC 4.2.1.17). Catalysed by 3-hydroxyacyl-CoA dehydrogenase / enoyl-CoA hydratase / 3-hydroxybutyryl-CoA epimerase: CSK29544_02191; 3-hydroxyacyl-CoA dehydrogenase / enoyl-CoA hydratase / 3-hydroxybutyryl-CoA epimerase / enoyl-CoA isomerase: CSK29544_00675.
L-Valine <=> 3-Methyl-2-oxobutanoic acid. L-Valine + 2-Oxoglutarate <=> 3-Methyl-2-oxobutanoic acid + L-Glutamate (R01214, EC 2.6.1.42). Catalysed by branched-chain amino acid aminotransferase: CSK29544_00743.
2-Methyl-3-oxopropanoate => Propanoyl-CoA. 2-Methyl-3-oxopropanoate + CoA + NAD+ <=> Propanoyl-CoA + CO2 + NADH + H+ (R00922, EC 1.2.1.27). Catalysed by malonate-semialdehyde dehydrogenase (acetylating) / methylmalonate-semialdehyde dehydrogenase: CSK29544_04266.
L-Isoleucine <=> (S)-3-Methyl-2-oxopentanoic acid. L-Isoleucine + 2-Oxoglutarate <=> (S)-3-Methyl-2-oxopentanoic acid + L-Glutamate (R02199, EC 2.6.1.42). Catalysed by branched-chain amino acid aminotransferase: CSK29544_00743.
L-3-Aminoisobutanoate <=> (S)-Methylmalonate semialdehyde. L-3-Aminoisobutanoate + 2-Oxoglutarate <=> (S)-Methylmalonate semialdehyde + L-Glutamate (R04188, EC 2.6.1.22). Catalysed by 4-aminobutyrate aminotransferase / (S)-3-amino-2-methylpropionate transaminase / 5-aminovalerate transaminase: CSK29544_02520.
